Alanine, aspartate and glutamate metabolism in Lactiplantibacillus plantarum WJL
Subsystem of Lactobacillus plantarum WJL (Tjmoutinho/Lactobacillus), a genome-scale metabolic model of Lactiplantibacillus plantarum WJL. It holds 14 reactions and 19 genes.
The model file names no subsystems; reactions are grouped by the subsystem or pathway that their identifiers have in BiGG, VMH, KEGG or MetaCyc, so a group may be only a fragment of its pathway.

- H2O + NADP + 4-Oxobutanoate → NADPH + Succinate + 2 H+ in the cytosol. Succinate-semialdehyde:NADP+ oxidoreductase (EC 1.2.1.16, 1.2.1.79), encoded by 1350466_._3_._peg_._2197.
- H2O + N-Acetyl-L-aspartate ⇌ Acetate + L-Aspartate in the cytosol. N-Acetyl-L-aspartate amidohydrolase (EC 3.5.1.15), encoded by 1350466_._3_._peg_._913.
- H2O + ATP + L-Aspartate + L-Glutamine → PPi + AMP + L-Glutamate + 2 H+ + L-Asparagine in the cytosol. L-aspartate:L-glutamine amido-ligase (AMP-forming) (EC 6.3.5.4), encoded by 1350466_._3_._peg_._236.
- ATP + NH3 + L-Glutamate → ADP + Phosphate + L-Glutamine + H+ in the cytosol. L-Glutamate:ammonia ligase (ADP-forming) (EC 6.3.1.2), encoded by 1350466_._3_._peg_._650.
- H2O + NADP + L-Glutamate ⇌ NADPH + NH3 + 2-Oxoglutarate + H+ in the cytosol. L-Glutamate:NADP+ oxidoreductase (deaminating) (EC 1.4.1.3, 1.4.1.4), encoded by 1350466_._3_._peg_._2036.
- 2-Oxoglutarate + L-Aspartate ⇌ L-Glutamate + Oxaloacetate in the cytosol. L-Aspartate:2-oxoglutarate aminotransferase (EC 2.6.1.1), encoded by 1350466_._3_._peg_._138 or 1350466_._3_._peg_._2921 or 1350466_._3_._peg_._508 or 1350466_._3_._peg_._713 or 1350466_._3_._peg_._715 or 1350466_._3_._peg_._858 or 1350466_._3_._peg_._859.
- L-Glutamate + H+ → CO2 + GABA in the cytosol. L-glutamate 1-carboxy-lyase (4-aminobutanoate-forming) (EC 4.1.1.15), encoded by 1350466_._3_._peg_._2963.
- H2O + L-Asparagine → NH3 + L-Aspartate in the cytosol. L-Asparagine amidohydrolase (EC 3.5.1.1, 3.5.1.38), encoded by 1350466_._3_._peg_._812.
- ATP + NH3 + L-Aspartate → PPi + AMP + 2 H+ + L-Asparagine in the cytosol. L-Aspartate:ammonia ligase (AMP-forming) (EC 6.3.1.1, 6.3.5.4), encoded by 1350466_._3_._peg_._215.
- ATP + L-Aspartate + Citrulline ⇌ PPi + AMP + 2 H+ + L-Argininosuccinate in the cytosol. L-Citrulline:L-aspartate ligase (AMP-forming) (EC 6.3.4.5), encoded by 1350466_._3_._peg_._54.
- L-Argininosuccinate ⇌ L-Arginine + Fumarate in the cytosol. 2-(Nomega-L-arginino)succinate arginine-lyase (fumarate-forming) (EC 4.3.2.1), encoded by 1350466_._3_._peg_._55.
- L-Aspartate ⇌ NH3 + Fumarate in the cytosol. L-Aspartate ammonia-lyase (EC 3.5.1.38, 4.3.1.1), encoded by 1350466_._3_._peg_._3057.
- H2O + NAD + 4-Oxobutanoate → NADH + Succinate + 2 H+ in the cytosol. Succinate-semialdehyde:NAD+ oxidoreductase (EC 1.2.1.16, 1.2.1.24), encoded by 1350466_._3_._peg_._2197.
- H2O + 2 ATP + CO2 + NH3 ⇌ 2 ADP + Phosphate + 3 H+ + Carbamoylphosphate in the cytosol. Carbon-dioxide:ammonia ligase (ADP-forming,carbamate-phosphorylating) (EC 6.3.4.16, 6.3.4.16-), encoded by 1350466_._3_._peg_._3291.

Genes: 1350466_._3_._peg_._2197, 1350466_._3_._peg_._236, 1350466_._3_._peg_._55, 1350466_._3_._peg_._913, 1350466_._3_._peg_._215, 1350466_._3_._peg_._650, 1350466_._3_._peg_._3291, 1350466_._3_._peg_._2036, 1350466_._3_._peg_._138, 1350466_._3_._peg_._2921, 1350466_._3_._peg_._508, 1350466_._3_._peg_._713, 1350466_._3_._peg_._715, 1350466_._3_._peg_._858, 1350466_._3_._peg_._859, 1350466_._3_._peg_._2963, 1350466_._3_._peg_._54, 1350466_._3_._peg_._812, 1350466_._3_._peg_._3057